AGORA2 Lachnoclostridium nov ERR1022276: Propanoate metabolism
Organism: Lachnoclostridium nov ERR1022276
4 reactions and 11 genes.
Reactions are grouped by the subsystem they have in other AGORA2 strains.

- Acetoacetate + ATP + CoA => Acetoacetyl-CoA + AMP + Diphosphate in the cytoplasm. Acetoacetyl Coenzyme A:Acetate Coa-Transferase (EC 6.2.1.16), encoded by (ERR1022276.contigs.RAST.CDS.851 or ERR1022276.contigs.RAST.CDS.1042) and unknown gene.
- 2-Oxobutanoate + CoA => Formate + Propanoyl-CoA in the cytoplasm. 2-Oxobutanoate formate lyase (EC 2.3.1.54), encoded by ERR1022276.contigs.RAST.CDS.507 or ERR1022276.contigs.RAST.CDS.477 or ERR1022276.contigs.RAST.CDS.2480 or ERR1022276.contigs.RAST.CDS.2372 or ERR1022276.contigs.RAST.CDS.1851 or ERR1022276.contigs.RAST.CDS.506.
- phosphate + Propanoyl-CoA => CoA + Propanoyl phosphate in the cytoplasm. Phosphate acetyltransferase (EC 2.3.1.8), encoded by ERR1022276.contigs.RAST.CDS.2716.
- ADP + Propanoyl phosphate <=> ATP + Propionate in the cytoplasm. Propionate kinase (EC 2.7.2.1), encoded by ERR1022276.contigs.RAST.CDS.1584 or ERR1022276.contigs.RAST.CDS.2715.